Pathway: 2-Oxocarboxylic acid metabolism - Mycobacterium avium 104
KEGG pathway mav01210
Organism: Mycobacterium avium 104 (Prokaryotes > Bacteria > Actinomycetota > Mycobacterium)
The steps and any description are KEGG's general ones. This genome's genes are matched to them by orthology.
Class: Pathway map

Valine/isoleucine biosynthesis, pyruvate => valine / 2-oxobutanoate => isoleucine (module M00019, complete in this genome):
1. Pyruvate => (S)-2-Acetolactate. (S)-2-Acetolactate + CO2 <=> 2 Pyruvate (R00226, EC 2.2.1.6). Catalysed by acetolactate synthase I/II/III large subunit: MAV_0648, MAV_2365, MAV_3788, MAV_4424, MAV_4935, MAV_5203; acetolactate synthase I/III small subunit: ilvN (MAV_3851).
2. (S)-2-Acetolactate <=> 3-Hydroxy-3-methyl-2-oxobutanoic acid (R05071, EC 1.1.1.86). Catalysed by ketol-acid reductoisomerase: ilvC (MAV_3850).
3. 3-Hydroxy-3-methyl-2-oxobutanoic acid => (R)-2,3-Dihydroxy-3-methylbutanoate. (R)-2,3-Dihydroxy-3-methylbutanoate + NADP+ <=> 3-Hydroxy-3-methyl-2-oxobutanoic acid + NADPH + H+ (R04440, EC 1.1.1.86). Catalysed by ketol-acid reductoisomerase: ilvC.
  Alternative to steps 2-3: (S)-2-Acetolactate => (R)-2,3-Dihydroxy-3-methylbutanoate. (R)-2,3-Dihydroxy-3-methylbutanoate + NADP+ <=> (S)-2-Acetolactate + NADPH + H+ (R04439, EC 1.1.1.86). Catalysed by ketol-acid reductoisomerase: ilvC.
4. (R)-2,3-Dihydroxy-3-methylbutanoate => 3-Methyl-2-oxobutanoic acid. (R)-2,3-Dihydroxy-3-methylbutanoate <=> 3-Methyl-2-oxobutanoic acid + H2O (R04441, EC 4.2.1.9). Catalysed by dihydroxy-acid dehydratase: ilvD (MAV_4989).
5. 3-Methyl-2-oxobutanoic acid <=> L-Valine. L-Valine + 2-Oxoglutarate <=> 3-Methyl-2-oxobutanoic acid + L-Glutamate (R01214, EC 2.6.1.42). Catalysed by branched-chain amino acid aminotransferase: ilvE (MAV_2281).
6. New starting compound: 2-Oxobutanoate => (S)-2-Aceto-2-hydroxybutanoate. Pyruvate + 2-Oxobutanoate <=> (S)-2-Aceto-2-hydroxybutanoate + CO2 (R08648, EC 2.2.1.6). Catalysed by acetolactate synthase I/II/III large subunit: MAV_0648, MAV_2365, MAV_3788, MAV_4424, MAV_4935, MAV_5203; acetolactate synthase I/III small subunit: ilvN.
7. (S)-2-Aceto-2-hydroxybutanoate <=> (R)-3-Hydroxy-3-methyl-2-oxopentanoate (R05069, EC 1.1.1.86). Catalysed by ketol-acid reductoisomerase: ilvC.
8. (R)-3-Hydroxy-3-methyl-2-oxopentanoate => (R)-2,3-Dihydroxy-3-methylpentanoate. (R)-2,3-Dihydroxy-3-methylpentanoate + NADP+ <=> (R)-3-Hydroxy-3-methyl-2-oxopentanoate + NADPH + H+ (R05068, EC 1.1.1.86). Catalysed by ketol-acid reductoisomerase: ilvC.
9. (R)-2,3-Dihydroxy-3-methylpentanoate => (S)-3-Methyl-2-oxopentanoic acid. (R)-2,3-Dihydroxy-3-methylpentanoate <=> (S)-3-Methyl-2-oxopentanoic acid + H2O (R05070, EC 4.2.1.9). Catalysed by dihydroxy-acid dehydratase: ilvD.
10. (S)-3-Methyl-2-oxopentanoic acid <=> L-Isoleucine. L-Isoleucine + 2-Oxoglutarate <=> (S)-3-Methyl-2-oxopentanoic acid + L-Glutamate (R02199, EC 2.6.1.42). Catalysed by branched-chain amino acid aminotransferase: ilvE.

Citrate cycle, first carbon oxidation, oxaloacetate => 2-oxoglutarate (module M00010, complete in this genome):
1. Oxaloacetate + Acetyl-CoA => Citrate. Citrate + CoA <=> Acetyl-CoA + H2O + Oxaloacetate (R00351, EC 2.3.3.1, 2.3.3.5). Catalysed by citrate synthase: MAV_1016; 2-methylcitrate synthase: MAV_0344.
2. Citrate => Isocitrate. Citrate <=> cis-Aconitate + H2O (R01325, EC 4.2.1.3). Catalysed by aconitate hydratase A / 2-methylisocitrate dehydratase: acnA (MAV_3303). Then: Isocitrate <=> cis-Aconitate + H2O (R01900, EC 4.2.1.3). Catalysed by aconitate hydratase A / 2-methylisocitrate dehydratase: acnA. Alternatively: Citrate <=> Isocitrate (R01324, EC 4.2.1.3). Catalysed by aconitate hydratase A / 2-methylisocitrate dehydratase: acnA.
3. Isocitrate => 2-Oxoglutarate. Isocitrate + NADP+ <=> Oxalosuccinate + NADPH + H+ (R01899, EC 1.1.1.42). Catalysed by isocitrate dehydrogenase: MAV_4311, MAV_4313, MAV_5105. Then: Oxalosuccinate <=> 2-Oxoglutarate + CO2 (R00268, EC 1.1.1.42). Catalysed by isocitrate dehydrogenase: MAV_4311, MAV_4313, MAV_5105. Alternatively: Isocitrate + NADP+ <=> 2-Oxoglutarate + CO2 + NADPH + H+ (R00267, EC 1.1.1.42). Catalysed by isocitrate dehydrogenase: MAV_4311, MAV_4313, MAV_5105.

Ornithine biosynthesis, glutamate => ornithine (module M00028, complete in this genome):
1. L-Glutamate => N-Acetyl-L-glutamate. Acetyl-CoA + L-Glutamate <=> CoA + N-Acetyl-L-glutamate (R00259, EC 2.3.1.1). Catalysed by amino-acid N-acetyltransferase: MAV_3638; glutamate N-acetyltransferase / amino-acid N-acetyltransferase: argJ (MAV_3117); N-acetylglutamate synthase: MAV_4726.
2. N-Acetyl-L-glutamate => N-Acetyl-L-glutamate 5-phosphate. ATP + N-Acetyl-L-glutamate <=> ADP + N-Acetyl-L-glutamate 5-phosphate (R02649, EC 2.7.2.8). Catalysed by acetylglutamate kinase: argB (MAV_3116).
3. N-Acetyl-L-glutamate 5-phosphate => N-Acetyl-L-glutamate 5-semialdehyde. N-Acetyl-L-glutamate 5-semialdehyde + Orthophosphate + NADP+ <=> N-Acetyl-L-glutamate 5-phosphate + NADPH + H+ (R03443, EC 1.2.1.38). Catalysed by N-acetyl-gamma-glutamyl-phosphate reductase: argC (MAV_3118).
4. N-Acetyl-L-glutamate 5-semialdehyde => N-Acetylornithine. N-Acetylornithine + 2-Oxoglutarate <=> N-Acetyl-L-glutamate 5-semialdehyde + L-Glutamate (R02283, EC 2.6.1.11). Catalysed by acetylornithine/N-succinyldiaminopimelate aminotransferase: argD (MAV_3115).
5. N-Acetylornithine => L-Ornithine. N-Acetylornithine + L-Glutamate <=> L-Ornithine + N-Acetyl-L-glutamate (R02282, EC 2.3.1.35). Catalysed by glutamate N-acetyltransferase / amino-acid N-acetyltransferase: argJ.

Leucine biosynthesis, 2-oxoisovalerate => 2-oxoisocaproate (module M00432, complete in this genome):
1. 3-Methyl-2-oxobutanoic acid + Acetyl-CoA => alpha-Isopropylmalate. alpha-Isopropylmalate + CoA <=> Acetyl-CoA + 3-Methyl-2-oxobutanoic acid + H2O (R01213, EC 2.3.3.13). Catalysed by 2-isopropylmalate synthase: leuA (MAV_0392).
2. alpha-Isopropylmalate => (2R,3S)-3-Isopropylmalate. alpha-Isopropylmalate <=> 2-Isopropylmaleate + H2O (R03968, EC 4.2.1.33). Catalysed by 3-isopropylmalate/(R)-2-methylmalate dehydratase large subunit: MAV_1740, leuC (MAV_3838); 3-isopropylmalate/(R)-2-methylmalate dehydratase small subunit: MAV_1739, leuD (MAV_3837). Then: (2R,3S)-3-Isopropylmalate <=> 2-Isopropylmaleate + H2O (R04001, EC 4.2.1.33). Catalysed by 3-isopropylmalate/(R)-2-methylmalate dehydratase large subunit: MAV_1740, leuC; 3-isopropylmalate/(R)-2-methylmalate dehydratase small subunit: MAV_1739, leuD.
3. (2R,3S)-3-Isopropylmalate => 4-Methyl-2-oxopentanoate. (2R,3S)-3-Isopropylmalate + NAD+ <=> (2S)-2-Isopropyl-3-oxosuccinate + NADH + H+ (R04426, EC 1.1.1.85). Catalysed by 3-isopropylmalate dehydrogenase: leuB (MAV_3845). Then: 4-Methyl-2-oxopentanoate + CO2 <=> (2S)-2-Isopropyl-3-oxosuccinate (R01652). Non-enzymatic.

Isoleucine biosynthesis, pyruvate => 2-oxobutanoate (module M00535, partly present):
1. Pyruvate => (R)-2-Methylmalate. Reaction R07399. No gene is listed for this step.
2. (R)-2-Methylmalate => 2-Methylmaleate. (R)-2-Methylmalate <=> 2-Methylmaleate + H2O (R03896, EC 4.2.1.35). Catalysed by 3-isopropylmalate/(R)-2-methylmalate dehydratase large subunit: MAV_1740, leuC; 3-isopropylmalate/(R)-2-methylmalate dehydratase small subunit: MAV_1739, leuD.
3. 2-Methylmaleate => D-erythro-3-Methylmalate. 2-Methylmaleate + H2O <=> D-erythro-3-Methylmalate (R03898, EC 4.2.1.35). Catalysed by 3-isopropylmalate/(R)-2-methylmalate dehydratase large subunit: MAV_1740, leuC; 3-isopropylmalate/(R)-2-methylmalate dehydratase small subunit: MAV_1739, leuD.
4. D-erythro-3-Methylmalate => 2-Oxobutanoate. 2-Oxobutanoate + CO2 + NADH + H+ <=> D-erythro-3-Methylmalate + NAD+ (R00994, EC 1.1.1.85). Catalysed by 3-isopropylmalate dehydrogenase: leuB.

Further reactions:
  L-Aspartate => 4-Phospho-L-aspartate. ATP + L-Aspartate <=> ADP + 4-Phospho-L-aspartate (R00480, EC 2.7.2.4). Catalysed by aspartate kinase: MAV_0393.
  4-Phospho-L-aspartate => L-Aspartate 4-semialdehyde. L-Aspartate 4-semialdehyde + Orthophosphate + NADP+ <=> 4-Phospho-L-aspartate + NADPH + H+ (R02291, EC 1.2.1.11). Catalysed by aspartate-semialdehyde dehydrogenase: asd (MAV_0394).
  2-Oxoglutarate <=> L-Glutamate. L-Alanine + 2-Oxoglutarate <=> Pyruvate + L-Glutamate (R00258, EC 2.6.1.2). Catalysed by alanine-synthesizing transaminase: MAV_4818.
  2-Oxoglutarate => Succinyl-CoA. 2 Reduced ferredoxin + Succinyl-CoA + CO2 + 2 H+ <=> 2 Oxidized ferredoxin + 2-Oxoglutarate + CoA (R01197, EC 1.2.7.11, 1.2.7.3). Catalysed by 2-oxoglutarate/2-oxoacid ferredoxin oxidoreductase subunit alpha: MAV_1717; 2-oxoglutarate/2-oxoacid ferredoxin oxidoreductase subunit beta: orB (MAV_1718).
  2-Oxoglutarate => Succinyl-CoA. 2-Oxoglutarate + CoA + NAD+ <=> Succinyl-CoA + CO2 + NADH + H+ (R08549, EC 1.2.1.105). Catalysed by dihydrolipoyl dehydrogenase: lpdA (MAV_4687).
  2-Oxoadipate => Glutaryl-CoA. 2-Oxoadipate + CoA + NAD+ <=> Glutaryl-CoA + CO2 + NADH + H+ (R01933, EC 1.2.1.-). Catalysed by dihydrolipoyl dehydrogenase: lpdA.
  Pyruvate => Acetyl-CoA. Pyruvate + CoA + NAD+ <=> Acetyl-CoA + CO2 + NADH + H+ (R00209, EC 1.2.1.104). Catalysed by pyruvate dehydrogenase E1 component: MAV_2196; dihydrolipoyl dehydrogenase: lpdA; pyruvate dehydrogenase E2 component (dihydrolipoyllysine-residue acetyltransferase): sucB (MAV_2273).
  Pyruvate => Acetyl-CoA. 2 Reduced ferredoxin + Acetyl-CoA + CO2 + 2 H+ <=> 2 Oxidized ferredoxin + Pyruvate + CoA (R01196, EC 1.2.7.11). Catalysed by 2-oxoglutarate/2-oxoacid ferredoxin oxidoreductase subunit alpha: MAV_1717; 2-oxoglutarate/2-oxoacid ferredoxin oxidoreductase subunit beta: orB.
  3-Methyl-2-oxobutanoic acid => 2-Methylpropanoyl-CoA. 3-Methyl-2-oxobutanoic acid + CoA + NAD+ <=> 2-Methylpropanoyl-CoA + CO2 + NADH + H+ (R01210, EC 1.2.1.25). Catalysed by 2-oxoisovalerate dehydrogenase E1 component subunit alpha: MAV_1675; 2-oxoisovalerate dehydrogenase E1 component subunit beta: MAV_1676; dihydrolipoyl dehydrogenase: lpdA; 2-oxoisovalerate dehydrogenase E2 component (dihydrolipoyl transacylase): MAV_1677.
  2-Oxobutanoate <=> (S)-2-Aminobutanoate. (S)-2-Aminobutanoate + 2-Oxoglutarate <=> 2-Oxobutanoate + L-Glutamate (R10991, EC 2.6.1.42). Catalysed by branched-chain amino acid aminotransferase: ilvE.
  (S)-3-Methyl-2-oxopentanoic acid => (S)-2-Methylbutanoyl-CoA. (S)-3-Methyl-2-oxopentanoic acid + CoA + NAD+ <=> (S)-2-Methylbutanoyl-CoA + CO2 + NADH + H+ (R03171, EC 1.2.1.25). Catalysed by 2-oxoisovalerate dehydrogenase E1 component subunit alpha: MAV_1675; 2-oxoisovalerate dehydrogenase E1 component subunit beta: MAV_1676; dihydrolipoyl dehydrogenase: lpdA; 2-oxoisovalerate dehydrogenase E2 component (dihydrolipoyl transacylase): MAV_1677.
  alpha-Isopropylmalate => (2R,3S)-3-Isopropylmalate. (2R,3S)-3-Isopropylmalate <=> alpha-Isopropylmalate (R10170, EC 4.2.1.33). Catalysed by 3-isopropylmalate/(R)-2-methylmalate dehydratase large subunit: MAV_1740, leuC; 3-isopropylmalate/(R)-2-methylmalate dehydratase small subunit: MAV_1739, leuD.
  (2R,3S)-3-Isopropylmalate => 4-Methyl-2-oxopentanoate. (2R,3S)-3-Isopropylmalate + NAD+ <=> 4-Methyl-2-oxopentanoate + CO2 + NADH + H+ (R10052, EC 1.1.1.85). Catalysed by 3-isopropylmalate dehydrogenase: leuB.
  4-Methyl-2-oxopentanoate <=> L-Leucine. L-Leucine + 2-Oxoglutarate <=> 4-Methyl-2-oxopentanoate + L-Glutamate (R01090, EC 2.6.1.42). Catalysed by branched-chain amino acid aminotransferase: ilvE.
  4-Methyl-2-oxopentanoate => 3-Methylbutanoyl-CoA. 4-Methyl-2-oxopentanoate + CoA + NAD+ <=> 3-Methylbutanoyl-CoA + CO2 + NADH + H+ (R01651, EC 1.2.1.25). Catalysed by 2-oxoisovalerate dehydrogenase E1 component subunit alpha: MAV_1675; 2-oxoisovalerate dehydrogenase E1 component subunit beta: MAV_1676; dihydrolipoyl dehydrogenase: lpdA; 2-oxoisovalerate dehydrogenase E2 component (dihydrolipoyl transacylase): MAV_1677.
  2-(2'-Methylthio)ethylmalic acid <=> 3-(2'-Methylthio)ethylmalic acid (R08620, EC 4.2.1.170). Catalysed by 3-isopropylmalate/(R)-2-methylmalate dehydratase large subunit: MAV_1740, leuC.
  Links 2-Oxo-5-methylthiopentanoic acid and Homomethionine. 2-Oxo-5-methylthiopentanoic acid + L-Amino acid <=> Homomethionine + 2-Oxo acid (R08622, EC 2.6.1.-). Catalysed by branched-chain amino acid aminotransferase: ilvE.
  2-(3'-Methylthio)propylmalic acid <=> 3-(3'-Methylthio)propylmalic acid (R08624, EC 4.2.1.170). Catalysed by 3-isopropylmalate/(R)-2-methylmalate dehydratase large subunit: MAV_1740, leuC.
  Links 2-Oxo-6-methylthiohexanoic acid and Dihomomethionine. 2-Oxo-6-methylthiohexanoic acid + L-Amino acid <=> Dihomomethionine + 2-Oxo acid (R08626, EC 2.6.1.-). Catalysed by branched-chain amino acid aminotransferase: ilvE.
  2-(4'-Methylthio)butylmalic acid <=> 3-(4'-Methylthio)butylmalic acid (R08628, EC 4.2.1.170). Catalysed by 3-isopropylmalate/(R)-2-methylmalate dehydratase large subunit: MAV_1740, leuC.
  2-(5'-Methylthio)pentylmalic acid <=> 3-(5'-Methylthio)pentylmalic acid (R08634, EC 4.2.1.170). Catalysed by 3-isopropylmalate/(R)-2-methylmalate dehydratase large subunit: MAV_1740, leuC.
  2-(6'-Methylthio)hexylmalic acid <=> 3-(6'-Methylthio)hexylmalic acid (R08641, EC 4.2.1.170). Catalysed by 3-isopropylmalate/(R)-2-methylmalate dehydratase large subunit: MAV_1740, leuC.
  2-(7'-Methylthio)heptylmalic acid <=> 3-(7'-Methylthio)heptylmalic acid (R08645, EC 4.2.1.170). Catalysed by 3-isopropylmalate/(R)-2-methylmalate dehydratase large subunit: MAV_1740, leuC.

Modules complete in this genome:
  Valine/isoleucine biosynthesis, pyruvate => valine / 2-oxobutanoate => isoleucine (M00019)
  Ornithine biosynthesis, glutamate => ornithine (M00028)
  Citrate cycle, first carbon oxidation, oxaloacetate => 2-oxoglutarate (M00010)
  Citrate cycle, second carbon oxidation, 2-oxoglutarate => oxaloacetate (M00011)
  Leucine biosynthesis, 2-oxoisovalerate => 2-oxoisocaproate (M00432)
  Pyruvate oxidation, pyruvate => acetyl-CoA (M00307)
